Fatty Acid Metabolism in an organism or community that the file does not name
Subsystem of B_fragilis_HM_714 (behzadk/ParaGEM), a genome-scale metabolic model of an organism or community that the file does not name. It holds 3 reactions.
The model file names no subsystems; reactions are grouped by the subsystem or pathway that their identifiers have in BiGG, VMH, KEGG or MetaCyc, so a group may be only a fragment of its pathway.

1. PLIPA1E160, EC 3.1.1.32
   H2O + Phosphatidylethanolamine (dihexadecanoyl, n-C16:0) => 2-Acyl-sn-glycero-3-phosphoethanolamine (n-C16:0) + H+ + Hexadecanoate (n-C16:0)  (cytosol)

2. PLIPA1E180, EC 3.1.1.32
   H2O + Phosphatidylethanolamine (dioctadecanoyl, n-C18:0) => 2-Acyl-sn-glycero-3-phosphoethanolamine (n-C18:0) + H+ + Octadecanoate (n-C18:0)  (cytosol)

3. Fatty acid oxidation (octadecanoate) (FAO3)
   ATP + 9 Coenzyme A + 8 Flavin adenine dinucleotide oxidized + 8 H2O + 8 Nicotinamide adenine dinucleotide + Octadecanoate (n-C18:0) => 9 Acetyl-CoA + AMP + 8 Flavin adenine dinucleotide reduced + 8 H+ + 8 Nicotinamide adenine dinucleotide - reduced + Diphosphate  (cytosol)